DNA replication - Pectobacterium parmentieri SCC3193
KEGG pathway pec03030
Organism: Pectobacterium parmentieri SCC3193 (Prokaryotes > Bacteria > Enterobacteria > Pectobacterium)
Genes are placed on KEGG's reference pathway by orthology. The organism may not use every step.
Class: Genetic Information Processing > Replication and repair

[Genes]
- W5S_2067: DNA polymerase III, theta subunit [K02345; EC 2.7.7.7]
- W5S_1048: DNA polymerase III, epsilon subunit [K02342; EC 2.7.7.7]
- W5S_3344: DNA polymerase III, alpha subunit [K02337; EC 2.7.7.7]
- W5S_3232: DNA polymerase III/DNA elongation factor III, tau and gamma subunits [K02343; EC 2.7.7.7]
- W5S_2781: DNA polymerase III, delta prime subunit [K02341; EC 2.7.7.7]
- W5S_3144: DNA polymerase III, delta subunit [K02340; EC 2.7.7.7]
- W5S_0732: DNA polymerase III, psi subunit [K02344; EC 2.7.7.7]
- W5S_0454: DNA polymerase III, chi subunit [K02339; EC 2.7.7.7]
- W5S_0002: DNA polymerase III, beta subunit [K02338; EC 2.7.7.7]
- W5S_3777: Replicative DNA helicase [K02314; EC 5.6.2.3]
- W5S_3555: Replicative DNA helicase [K02314; EC 5.6.2.3]
- W5S_0685: DNA primase [K02316; EC 2.7.7.101]
- W5S_3542: Single-stranded DNA-binding protein [K03111]
- W5S_3802: Single-stranded DNA-binding protein [K03111]
- W5S_1529: Hypothetical protein [K03111]
- W5S_4571: Single-stranded DNA-binding protein [K03111]
- W5S_1047: Ribonuclease H [K03469; EC 3.1.26.4]
- W5S_3345: Ribonuclease HII [K03470; EC 3.1.26.4]
- W5S_4699: DNA polymerase I [K02335; EC 2.7.7.7]
- W5S_3699: DNA ligase [K01972; EC 6.5.1.2]
- W5S_4673: DNA ligase B [K01972; EC 6.5.1.2]
